A KEGG organism pathway
Organism: Brucella abortus BDW (Prokaryotes > Bacteria > Alphaproteobacteria > Brucella)
Derived from the reference map by orthology, which does not show that the pathway is active here.

Reaction sequence 1
1) Nitrate <=> Nitrite. Nitrite + Acceptor + H2O <=> Nitrate + Reduced acceptor (R00798, EC 1.7.99.-). Catalysed by nitrate reductase / nitrite oxidoreductase, alpha subunit: DK48_2946; nitrate reductase / nitrite oxidoreductase, beta subunit: narH (DK48_2945); nitrate reductase gamma subunit: narI (DK48_2943).
2) Nitrite => Nitric oxide. Nitric oxide + H2O + Ferricytochrome c <=> Nitrite + Ferrocytochrome c + H+ (R00783, EC 1.7.2.1). Catalysed by nitrite reductase (NO-forming): nirK (DK48_2910). Alternatively: Nitric oxide + H2O + Oxidized azurin <=> Nitrite + Reduced azurin + H+ (R00785, EC 1.7.2.1). Catalysed by nitrite reductase (NO-forming): nirK.
3) Nitric oxide => Nitrous oxide. 2 Nitric oxide + 2 Ferrocytochrome c + 2 H+ <=> Nitrous oxide + 2 Ferricytochrome c + H2O (R00294, EC 1.7.2.5). Catalysed by nitric oxide reductase subunit C: norC (DK48_2899); nitric oxide reductase subunit B: norB (DK48_2900).
4) Nitrous oxide => Nitrogen. Nitrogen + 2 Ferricytochrome c + H2O <=> Nitrous oxide + 2 Ferrocytochrome c + 2 H+ (R02804, EC 1.7.2.4). Catalysed by nitrous-oxide reductase: nosZ (DK48_2923).

Further reactions
  Nitrate => Nitrite. Nitrate + Hydroquinone <=> Nitrite + Quinone + H2O (R09497, EC 1.7.5.1). Catalysed by nitrate reductase / nitrite oxidoreductase, alpha subunit: DK48_2946; nitrate reductase / nitrite oxidoreductase, beta subunit: narH; nitrate reductase gamma subunit: narI.
  Ammonia => L-Glutamine. ATP + L-Glutamate + Ammonia <=> ADP + Orthophosphate + L-Glutamine (R00253, EC 6.3.1.2). Catalysed by glutamine synthetase: glnA (DK48_1109), DK48_2203, DK48_2234.
  L-Glutamate <=> Ammonia. L-Glutamate + NAD+ + H2O <=> 2-Oxoglutarate + Ammonia + NADH + H+ (R00243, EC 1.4.1.2). Catalysed by glutamate dehydrogenase: DK48_352.
  L-Glutamate <=> Ammonia. L-Glutamate + NADP+ + H2O <=> 2-Oxoglutarate + Ammonia + NADPH + H+ (R00248, EC 1.4.1.13, 1.4.1.4). Catalysed by glutamate dehydrogenase (NADP+): gdhA (DK48_1886); glutamate synthase (NADPH) large chain: DK48_2639; glutamate synthase (NADPH) small chain: gltD (DK48_2638).
  L-Glutamine => L-Glutamate. 2 L-Glutamate + NADP+ <=> L-Glutamine + 2-Oxoglutarate + NADPH + H+ (R00114, EC 1.4.1.13). Catalysed by glutamate synthase (NADPH) large chain: DK48_2639; glutamate synthase (NADPH) small chain: gltD.
  CO2 => HCO3-. HCO3- + H+ <=> CO2 + H2O (R10092, EC 4.2.1.1). Catalysed by carbonic anhydrase: DK48_2255, DK48_344; carbonic anhydrase: DK48_863.
  2-Nitropropane => Nitrite. Ethylnitronate + Oxygen + Reduced FMN <=> Acetaldehyde + Nitrite + FMN + H2O (R00025, EC 1.13.12.16). Catalysed by nitronate monooxygenase: DK48_2297.

Other genes on the map
  narK (DK48_2947): nitrite transporter family protein [K02575]

This pathway is Nitrogen metabolism - Brucella abortus BDW.
KEGG pathway babb00910
Class: Metabolism > Energy metabolism

Modules complete in this genome
  Denitrification, nitrate => nitrogen (M00529)
